One subsystem of AGORA2 Escherichia coli MP021017 1, a genome-scale metabolic model of Escherichia coli MP021017 1, version 2.01: 28 reactions and 56 genes.

1. D-Fructose 2-phosphate phosphatase
   beta-D-Fructose 2-phosphate + H2O <=> D-Fructose + H+ + phosphate  (cytosol)
   Genes: WP_001301338.1

2. Hexokinase (D-Fructose:ATP), EC 2.7.1.1, 2.7.1.4
   ATP + D-Fructose => ADP + D-Fructose 6-phosphate + H+  (cytosol)
   KEGG R00867; MetaNetX MNXR100614

3. ADP:D-fructose-6-phosphate 1-phosphotransferase
   ADP + D-Fructose 6-phosphate <=> AMP + D-Fructose 1,6-bisphosphate + H+  (cytosol)
   Genes: WP_000621656.1 or WP_001300603.1 or ECMP0210171_RS00305

4. mannitol-1-phosphate 5-dehydrogenase, EC 1.1.1.17
   D-Mannitol 1-phosphate + NAD+ <=> D-Fructose 6-phosphate + H+ + NADH  (cytosol)
   Genes: (WP_071528521.1 or WP_014640693.1 or WP_071525045.1 or WP_000645420.1 or ECMP0210171_RS21425 or WP_071597133.1 or WP_071524870.1 or WP_071524622.1) or (WP_071528521.1 or WP_071524870.1 or ECMP0210171_RS21425 or WP_071597133.1 or WP_071524622.1 or WP_071525045.1 or WP_000645420.1 or WP_014640693.1)
   MetaNetX MNXR83262

5. Mannose-6-Phosphate Isomerase, EC 5.3.1.8
   D-Mannose 6-phosphate <=> D-Fructose 6-phosphate  (cytosol)
   Genes: ECMP0210171_RS09950 or WP_001409884.1 or ECMP0210171_RS12705
   KEGG R01819; MetaNetX MNXR101382

6. sorbitol-6-phosphate dehydrogenase, EC 1.1.1.140
   NAD+ + D-Sorbitol 6-phosphate <=> D-Fructose 6-phosphate + H+ + NADH  (cytosol)
   Genes: ECMP0210171_RS16620 or ECMP0210171_RS16620
   MetaNetX MNXR84172

7. Ketohexokinase, EC 2.7.1.3
   ATP + D-Fructose => ADP + D-Fructose 1-phosphate + H+  (cytosol)
   Genes: ECMP0210171_RS23740
   Rhea 18148; KEGG R00866; MetaNetX MNXR100936

8. D-Fructose 1-Phosphate D-Glyceraldehyde-3-Phosphate-Lyase, EC 4.1.2.13
   D-Fructose 1-phosphate <=> Dihydroxyacetone phosphate + D-Glyceraldehyde  (cytosol)
   Genes: (ECMP0210171_RS17880 or ECMP0210171_RS27130) or WP_000440781.1
   Rhea 30854; KEGG R02568; MetaNetX MNXR99460

9. L-fuculose 1-phosphate aldolase, EC 4.1.2.17
   L-Fuculose 1-phosphate <=> Dihydroxyacetone phosphate + (S)-lactaldehyde  (cytosol)
   Genes: ECMP0210171_RS17160 or ECMP0210171_RS18935
   MetaNetX MNXR82812

10. Rhamnulose-1-phosphate aldolase, EC 4.1.2.19
   L-Rhamnulose 1-phosphate <=> Dihydroxyacetone phosphate + (S)-lactaldehyde  (cytosol)
   Genes: WP_001411949.1 or ECMP0210171_RS23305
   MetaNetX MNXR84117

11. Triokinase, EC 2.7.1.28
   ATP + D-Glyceraldehyde => ADP + Glyceraldehyde 3-phosphate + H+  (cytosol)
   Genes: ECMP0210171_RS02340 or WP_000706344.1
   KEGG R01059; MetaNetX MNXR104940

12. D-mannitol dehydrogenase, EC 1.1.1.67, 1.1.1.11
   D-Mannitol + NAD+ <=> D-Fructose + H+ + NADH  (cytosol)
   Genes: ECMP0210171_RS12900 or WP_001005232.1
   MetaNetX MNXR79224

13. xylose isomerase, EC 5.3.1.5
   D-glucose <=> D-Fructose  (cytosol)
   Genes: (WP_001149592.1 or ECMP0210171_RS21225) or (WP_000789986.1 or ECMP0210171_RS24005)
   MetaNetX MNXR93649

14. ATP:erythritol 4-phosphotransferase
   ATP + Erythritol <=> ADP + D-Erythritol 4-phosphate  (cytosol)
   Genes: WP_000136788.1 or ECMP0210171_RS23430

15. Fructose-2, 6-Bisphosphate 2-Phosphatase, EC 3.1.3.46
   beta-D-fructofuranose 2,6-bisphosphate(4-) + H2O => D-Fructose 6-phosphate + phosphate  (cytosol)
   Genes: ECMP0210171_RS02480
   KEGG R02731; MetaNetX MNXR99466

16. L-fucose isomerase, EC 5.3.1.25
   L-fucose <=> L-fuculose  (cytosol)
   Genes: WP_000724153.1 or ECMP0210171_RS17170
   MetaNetX MNXR2192

17. L-fuculokinase, EC 2.7.1.51
   ATP + L-fuculose => ADP + L-Fuculose 1-phosphate + H+  (cytosol)
   Genes: ECMP0210171_RS17175 or WP_001685426.1
   MetaNetX MNXR2193

18. Fucokinase, EC 2.7.1.52
   ATP + L-fucose => ADP + L-Fucose 1-phosphate + H+  (cytosol)
   Genes: WP_000091263.1 or ECMP0210171_RS13330
   MetaNetX MNXR99595

19. Hexokinase (D-Mannose:ATP), EC 2.7.1.1, 2.7.1.7
   ATP + D-Mannose => ADP + H+ + D-Mannose 6-phosphate  (cytosol)
   Rhea 11031; KEGG R01326; MetaNetX MNXR95795

20. Phosphomannomutase, EC 5.4.2.8
   D-Mannose 1-phosphate <=> D-Mannose 6-phosphate  (cytosol)
   Genes: ECMP0210171_RS12700
   Rhea 11143; KEGG R01818; MetaNetX MNXR101729

21. Mannose-1-Phosphate Guanylyltransferase (GDP), EC 2.7.7.22
   GDP + H+ + D-Mannose 1-phosphate => GDP-alpha-D-mannose(2-) + phosphate  (cytosol)
   Genes: ECMP0210171_RS12705 or ECMP0210171_RS12705
   Rhea 12908; KEGG R00883; MetaNetX MNXR101376

22. GDP-D-Mannose Dehydratase, EC 4.2.1.47
   GDP-alpha-D-mannose(2-) => GDP-4-dehydro-6-deoxy-alpha-D-mannose(2-) + H2O  (cytosol)
   Genes: ECMP0210171_RS12725 or WP_000048190.1
   Rhea 23823; KEGG R00888; MetaNetX MNXR100377

23. GDP-L-Fucose Synthase, EC 1.1.1.271
   GDP-4-dehydro-6-deoxy-alpha-D-mannose(2-) + H+ + NADPH => GDP-L-fucose(2-) + NADP+  (cytosol)
   Genes: ECMP0210171_RS12720
   Rhea 18888; KEGG R05692; MetaNetX MNXR100108

24. Alpha-galactosidase (EC 3.2.1.22)
   H2O + mannotriose (beta-1,4) <=> D-Galactose + Melibiose  (cytosol)
   Genes: WP_000433621.1 or ECMP0210171_RS16185 or ECMP0210171_RS24495
   MetaNetX MNXR79744

25. mannitol 1 phosphatase
   H2O + D-Mannitol 1-phosphate => D-Mannitol + phosphate  (cytosol)
   Genes: ECMP0210171_RS06130
   MetaNetX MNXR33003

26. L-rhamnose isomerase, EC 5.3.1.14
   L-Rhamnose <=> L-Rhamnulose  (cytosol)
   Genes: (ECMP0210171_RS23310 or WP_000211496.1) or (ECMP0210171_RS23310 or WP_000211496.1)
   MetaNetX MNXR4630

27. rhamnulokinase, EC 2.7.1.5
   ATP + L-Rhamnulose => ADP + H+ + L-Rhamnulose 1-phosphate  (cytosol)
   Genes: ECMP0210171_RS23315 or WP_000144074.1
   MetaNetX MNXR4631

28. salicylaldehyde:NAD+ oxidoreductase
   H2O + NAD+ + Salicylaldehyde <=> 2 H+ + NADH + Salicylic acid, o-Hydroxybenzoic acid  (cytosol)
   Genes: WP_001410637.1 or ECMP0210171_RS20515 or WP_000799956.1

Genes: WP_000621656.1, WP_001300603.1, ECMP0210171_RS00305, WP_001301338.1, WP_000136788.1, ECMP0210171_RS23430, ECMP0210171_RS17880, ECMP0210171_RS27130, WP_000440781.1, ECMP0210171_RS02480, WP_000724153.1, ECMP0210171_RS17170, ECMP0210171_RS17175, WP_001685426.1, ECMP0210171_RS17160, ECMP0210171_RS18935, WP_000091263.1, ECMP0210171_RS13330, ECMP0210171_RS12720, ECMP0210171_RS12725, WP_000048190.1, ECMP0210171_RS23740, WP_071528521.1, WP_014640693.1, WP_071525045.1, WP_000645420.1, ECMP0210171_RS21425, WP_071597133.1, WP_071524870.1, WP_071524622.1, ECMP0210171_RS12705, ECMP0210171_RS09950, WP_001409884.1, WP_000433621.1, ECMP0210171_RS16185, ECMP0210171_RS24495, ECMP0210171_RS12900, WP_001005232.1, ECMP0210171_RS06130, ECMP0210171_RS12700, ECMP0210171_RS23310, WP_000211496.1, ECMP0210171_RS23315, WP_000144074.1, WP_001411949.1, ECMP0210171_RS23305, ECMP0210171_RS16620, WP_001410637.1, ECMP0210171_RS20515, WP_000799956.1, ECMP0210171_RS02340, WP_000706344.1, WP_001149592.1, ECMP0210171_RS21225, WP_000789986.1, ECMP0210171_RS24005

Subsystem: Fructose and mannose metabolism